Glycerophospholipid metabolism in Shigella flexneri 6603 63 (part 2 of 2)
Subsystem of AGORA2 Shigella flexneri 6603 63, a genome-scale metabolic model of Shigella flexneri 6603 63, version 2.01. It holds 189 reactions and 25 genes.

99. anteisoheptadecanoyl-Phosphatidylglycerophosphate phosphohydrolase, EC 3.1.3.27
   Water + Phosphatidylglycerophosphate (14-methyl-hexadecanoyl, anteiso-C17) => Phosphatidylglycerol (14-methyl-hexadecanoyl, anteiso-C17) + hydrogenphosphate  (cytosol)
   Genes: BD04_RS02330 or BD04_RS07775

100. anteisoheptadecanoyl-CDPdiacylglycerol-serine O-phosphatidyltransferase, EC 2.7.8.8
   CDP-1,2-dianteisoheptadecanoylglycerol (14-methyl-hexadecanoyl, anteiso-C17) + L-serine => CMP + proton + Phosphatidylserine (14-methyl-hexadecanoyl, anteiso-C17)  (cytosol)
   Genes: BD04_RS15410

101. anteisoheptadecanoyl-phosphatidylserine decarboxylase, EC 4.1.1.65
   proton + Phosphatidylserine (14-methyl-hexadecanoyl, anteiso-C17) => Carbon dioxide + Phosphatidylethanolamine (14-methyl-hexadecanoyl, anteiso-C17)  (cytosol)
   Genes: BD04_RS24340

102. isotetradecanoyl-glycerol-3-phosphate O-acyltransferase, EC 2.3.1.15
   Glycerol 3-phosphate + proton + fa1coa,Iso-C14:0 CoA Isotetradecanoyl-CoA => 1-isotetradecanoyl-sn-glycerol 3-phosphate (12-methyl-tridecanoyl, iso-C14) + Coenzyme A  (cytosol)
   Genes: BD04_RS19075 or (BD04_RS17680 and BD04_RS06730)

103. isotetradecanoyl-1-acylglycerol-3-phosphate O-acyltransferase, EC 2.3.1.51
   1-isotetradecanoyl-sn-glycerol 3-phosphate (12-methyl-tridecanoyl, iso-C14) + fa1coa,Iso-C14:0 CoA Isotetradecanoyl-CoA => Coenzyme A + proton + 1,2-diisotetradecanoyl-sn-glycerol 3-phosphate (12-methyl-tridecanoyl, iso-C14)  (cytosol)
   Genes: BD04_RS17460

104. isotetradecanoyl-phosphatidate cytidylyltransferase, EC 2.7.7.41
   CTP + proton + 1,2-diisotetradecanoyl-sn-glycerol 3-phosphate (12-methyl-tridecanoyl, iso-C14) => CDP-1,2-diisotetradecanoylglycerol (12-methyl-tridecanoyl, iso-C14) + Diphosphate  (cytosol)
   Genes: BD04_RS00875 or BD04_RS08530

105. isotetradecanoyl-CDPdiacylglycerolsn-glycerol-3-phosphate 3-phosphatidyltransferase, EC 2.7.8.5
   CDP-1,2-diisotetradecanoylglycerol (12-methyl-tridecanoyl, iso-C14) + Glycerol 3-phosphate => CMP + proton + Phosphatidylglycerophosphate (12-methyltridecanoyl, iso-C14)  (cytosol)
   Genes: BD04_RS11540

106. isotetradecanoyl-Phosphatidylglycerophosphate phosphohydrolase, EC 3.1.3.27
   Water + Phosphatidylglycerophosphate (12-methyltridecanoyl, iso-C14) => Phosphatidylglycerol (12-methyltridecanoyl, iso-C14) + hydrogenphosphate  (cytosol)
   Genes: BD04_RS02330 or BD04_RS07775

107. isotetradecanoyl-CDPdiacylglycerol-serine O-phosphatidyltransferase, EC 2.7.8.8
   CDP-1,2-diisotetradecanoylglycerol (12-methyl-tridecanoyl, iso-C14) + L-serine => CMP + proton + Phosphatidylserine (12-methyl-tridecanoyl, iso-C14)  (cytosol)
   Genes: BD04_RS15410

108. isotetradecanoyl-phosphatidylserine decarboxylase, EC 4.1.1.65
   proton + Phosphatidylserine (12-methyl-tridecanoyl, iso-C14) => Carbon dioxide + Phosphatidylethanolamine (12-methyl-tridecanoyl, iso-C14)  (cytosol)
   Genes: BD04_RS24340

109. isopentadecanoyl-glycerol-3-phosphate O-acyltransferase, EC 2.3.1.15
   Glycerol 3-phosphate + proton + fa3coa,Iso-C15:0 CoA Isopentadecanoyl-CoA => 1-isopentadecanoyl-sn-glycerol 3-phosphate (13-methyl-tetradecanoyl, iso-C15) + Coenzyme A  (cytosol)
   Genes: BD04_RS19075 or (BD04_RS17680 and BD04_RS06730)

110. isopentadecanoyl-1-acylglycerol-3-phosphate O-acyltransferase, EC 2.3.1.51
   1-isopentadecanoyl-sn-glycerol 3-phosphate (13-methyl-tetradecanoyl, iso-C15) + fa3coa,Iso-C15:0 CoA Isopentadecanoyl-CoA => Coenzyme A + proton + 1,2-diisopentadecanoyl-sn-glycerol 3-phosphate (13-methyl-tetradecanoyl, iso-C15)  (cytosol)
   Genes: BD04_RS17460

111. isopentadecanoyl-phosphatidate cytidylyltransferase, EC 2.7.7.41
   CTP + proton + 1,2-diisopentadecanoyl-sn-glycerol 3-phosphate (13-methyl-tetradecanoyl, iso-C15) => CDP-1,2-diisopentadecanoylglycerol (13-methyl-tetradecanoyl, iso-C15) + Diphosphate  (cytosol)
   Genes: BD04_RS08530 or BD04_RS00875

112. isopentadecanoyl-CDPdiacylglycerolsn-glycerol-3-phosphate 3-phosphatidyltransferase, EC 2.7.8.5
   CDP-1,2-diisopentadecanoylglycerol (13-methyl-tetradecanoyl, iso-C15) + Glycerol 3-phosphate => CMP + proton + Phosphatidylglycerophosphate (13-methyltetradecanoyl, iso-C15)  (cytosol)
   Genes: BD04_RS11540

113. isopentadecanoyl-Phosphatidylglycerophosphate phosphohydrolase, EC 3.1.3.27
   Water + Phosphatidylglycerophosphate (13-methyltetradecanoyl, iso-C15) => Phosphatidylglycerol (13-methyltetradecanoyl, iso-C15) + hydrogenphosphate  (cytosol)
   Genes: BD04_RS02330 or BD04_RS07775

114. isopentadecanoyl-CDPdiacylglycerol-serine O-phosphatidyltransferase, EC 2.7.8.8
   CDP-1,2-diisopentadecanoylglycerol (13-methyl-tetradecanoyl, iso-C15) + L-serine => CMP + proton + Phosphatidylserine (13-methyl-tetradecanoyl, iso-C15)  (cytosol)
   Genes: BD04_RS15410

115. isopentadecanoyl-phosphatidylserine decarboxylase, EC 4.1.1.65
   proton + Phosphatidylserine (13-methyl-tetradecanoyl, iso-C15) => Carbon dioxide + Phosphatidylethanolamine (13-methyl-tetradecanoyl, iso-C15)  (cytosol)
   Genes: BD04_RS24340

116. isohexadecanoyl-glycerol-3-phosphate O-acyltransferase, EC 2.3.1.15
   Glycerol 3-phosphate + proton + fa6coa,Iso-C16:0 CoA Isohexadecanoyl-CoA => 1-isohexadecanoyl-sn-glycerol 3-phosphate (14-methyl-pentadecanoyl, iso-C16) + Coenzyme A  (cytosol)
   Genes: BD04_RS19075 or (BD04_RS17680 and BD04_RS06730)

117. isohexadecanoyl-1-acylglycerol-3-phosphate O-acyltransferase, EC 2.3.1.51
   1-isohexadecanoyl-sn-glycerol 3-phosphate (14-methyl-pentadecanoyl, iso-C16) + fa6coa,Iso-C16:0 CoA Isohexadecanoyl-CoA => Coenzyme A + proton + 1,2-diisohexadecanoyl-sn-glycerol 3-phosphate (14-methyl-pentadecanoyl, iso-C16)  (cytosol)
   Genes: BD04_RS17460

118. isohexadecanoyl-phosphatidate cytidylyltransferase, EC 2.7.7.41
   CTP + proton + 1,2-diisohexadecanoyl-sn-glycerol 3-phosphate (14-methyl-pentadecanoyl, iso-C16) => CDP-1,2-diisohexadecanoylglycerol (14-methyl-pentadecanoyl, iso-C16) + Diphosphate  (cytosol)
   Genes: BD04_RS00875 or BD04_RS08530

119. isohexadecanoyl-CDPdiacylglycerolsn-glycerol-3-phosphate 3-phosphatidyltransferase, EC 2.7.8.5
   CDP-1,2-diisohexadecanoylglycerol (14-methyl-pentadecanoyl, iso-C16) + Glycerol 3-phosphate => CMP + proton + Phosphatidylglycerophosphate (14-methylpentadecanoyl, iso-C16)  (cytosol)
   Genes: BD04_RS11540

120. isohexadecanoyl-Phosphatidylglycerophosphate phosphohydrolase, EC 3.1.3.27
   Water + Phosphatidylglycerophosphate (14-methylpentadecanoyl, iso-C16) => Phosphatidylglycerol (14-methylpentadecanoyl, iso-C16) + hydrogenphosphate  (cytosol)
   Genes: BD04_RS02330 or BD04_RS07775

121. isohexadecanoyl-CDPdiacylglycerol-serine O-phosphatidyltransferase, EC 2.7.8.8
   CDP-1,2-diisohexadecanoylglycerol (14-methyl-pentadecanoyl, iso-C16) + L-serine => CMP + proton + Phosphatidylserine (14-methyl-pentadecanoyl, iso-C16)  (cytosol)
   Genes: BD04_RS15410

122. isohexadecanoyl-phosphatidylserine decarboxylase, EC 4.1.1.65
   proton + Phosphatidylserine (14-methyl-pentadecanoyl, iso-C16) => Carbon dioxide + Phosphatidylethanolamine (14-methyl-pentadecanoyl, iso-C16)  (cytosol)
   Genes: BD04_RS24340

123. isoheptadecanoyl-glycerol-3-phosphate O-acyltransferase, EC 2.3.1.15
   Glycerol 3-phosphate + fa11coa, Iso-C17:0 CoA Isoheptadecanoyl-CoA => 1-isoheptadecanoyl-sn-glycerol 3-phosphate (15-methyl-hexadecanoyl, iso-C17) + Coenzyme A  (cytosol)
   Genes: BD04_RS19075 or (BD04_RS06730 and BD04_RS17680)

124. isoheptadecanoyl-1-acylglycerol-3-phosphate O-acyltransferase, EC 2.3.1.51
   1-isoheptadecanoyl-sn-glycerol 3-phosphate (15-methyl-hexadecanoyl, iso-C17) + fa11coa, Iso-C17:0 CoA Isoheptadecanoyl-CoA => Coenzyme A + 1,2-diisoheptadecanoyl-sn-glycerol 3-phosphate (15-methyl-hexadecanoyl, iso-C17)  (cytosol)
   Genes: BD04_RS17460

125. isoheptadecanoyl-phosphatidate cytidylyltransferase, EC 2.7.7.41
   CTP + proton + 1,2-diisoheptadecanoyl-sn-glycerol 3-phosphate (15-methyl-hexadecanoyl, iso-C17) => CDP-1,2-diisoheptadecanoylglycerol (15-methyl-hexadecanoyl, iso-C17) + Diphosphate  (cytosol)
   Genes: BD04_RS08530 or BD04_RS00875

126. isoheptadecanoyl-CDPdiacylglycerolsn-glycerol-3-phosphate 3-phosphatidyltransferase, EC 2.7.8.5
   CDP-1,2-diisoheptadecanoylglycerol (15-methyl-hexadecanoyl, iso-C17) + Glycerol 3-phosphate => CMP + proton + Phosphatidylglycerophosphate (15-methyl-hexadecanoyl, iso-C17)  (cytosol)
   Genes: BD04_RS11540

127. isoheptadecanoyl-Phosphatidylglycerophosphate phosphohydrolase, EC 3.1.3.27
   Water + Phosphatidylglycerophosphate (15-methyl-hexadecanoyl, iso-C17) => Phosphatidylglycerol (15-methyl-hexadecanoyl, iso-C17) + hydrogenphosphate  (cytosol)
   Genes: BD04_RS02330 or BD04_RS07775

128. isoheptadecanoyl-CDPdiacylglycerol-serine O-phosphatidyltransferase, EC 2.7.8.8
   CDP-1,2-diisoheptadecanoylglycerol (15-methyl-hexadecanoyl, iso-C17) + L-serine => CMP + proton + Phosphatidylserine (15-methyl-hexadecanoyl, iso-C17)  (cytosol)
   Genes: BD04_RS15410

129. isoheptadecanoyl-phosphatidylserine decarboxylase, EC 4.1.1.65
   proton + Phosphatidylserine (15-methyl-hexadecanoyl, iso-C17) => Carbon dioxide + Phosphatidylethanolamine (15-methyl-hexadecanoyl, iso-C17)  (cytosol)
   Genes: BD04_RS24340

130. Glycerol-3-Phosphate Dehydrogenase (NAD), EC 1.1.1.94
   Glycerol 3-phosphate + Nicotinamide adenine dinucleotide <=> Dihydroxyacetone phosphate + proton + Nicotinamide adenine dinucleotide - reduced  (cytosol)
   Genes: BD04_RS21660

131. glycerol-3-phosphate dehydrogenase (NADP), EC 1.1.1.94
   Glycerol 3-phosphate + Nicotinamide adenine dinucleotide phosphate => Dihydroxyacetone phosphate + proton + Nicotinamide adenine dinucleotide phosphate - reduced  (cytosol)
   Genes: BD04_RS21660

132. glycerol-3-phosphate dehydrogenase (ubiquinone-8), EC 1.1.99.5
   Glycerol 3-phosphate + Ubiquinone-8 => Dihydroxyacetone phosphate + Ubiquinol-8  (cytosol)
   Genes: BD04_RS22960 or (BD04_RS13560 and BD04_RS13565)

133. glycerol-3-phosphate dehydrogenase (menaquinone-8), EC 1.1.99.5
   Glycerol 3-phosphate + Menaquinone 8 => Dihydroxyacetone phosphate + Menaquinol 8  (cytosol)
   Genes: BD04_RS22960 or (BD04_RS13565 and BD04_RS13560)

134. glycerol-3-phosphate dehydrogenase (demethylmenaquinone-8), EC 1.1.99.5
   2-Demethylmenaquinone 8 + Glycerol 3-phosphate => 2-Demethylmenaquinol 8 + Dihydroxyacetone phosphate  (cytosol)
   Genes: BD04_RS22960 or (BD04_RS13565 and BD04_RS13560)

135. glycerol 3 phosphate dehydrogenase FAD irreversible
   Flavin adenine dinucleotide oxidized + Glycerol 3-phosphate => Dihydroxyacetone phosphate + Flavin adenine dinucleotide reduced  (cytosol)
   Genes: BD04_RS13565 or BD04_RS22960 or BD04_RS13560

136. Phosphatidylserine syntase (n-C14:0), EC 2.7.8.8
   CDP-1,2-ditetradecanoylglycerol + L-serine => CMP + proton + phosphatidylserine (ditetradecanoyl, n-C14:0)  (cytosol)
   Genes: BD04_RS15410

137. Phosphatidylserine decarboxylase (n-C14:0), EC 4.1.1.65
   proton + phosphatidylserine (ditetradecanoyl, n-C14:0) => Carbon dioxide + phosphatidylethanolamine (ditetradecanoyl, n-C14:0)  (cytosol)
   Genes: BD04_RS24340

138. 6-carboxyhexanoate-CoA ligase, EC 6.2.1.14
   ATP + Coenzyme A + Pimelate => AMP + Pimeloyl-CoA + Diphosphate  (cytosol)

139. diacylglycerol kinase (n-C12:0), EC 2.7.1.107
   1,2-Diacyl-sn-glycerol (didodecanoyl, n-C12:0) + ATP => ADP + proton + 1,2-didodecanoyl-sn-glycerol 3-phosphate  (cytosol)
   Genes: BD04_RS19080

140. diacylglycerol kinase (n-C14:0), EC 2.7.1.107
   1,2-Diacyl-sn-glycerol (ditetradecanoyl, n-C14:0) + ATP => ADP + proton + 1,2-ditetradecanoyl-sn-glycerol 3-phosphate  (cytosol)
   Genes: BD04_RS19080

141. diacylglycerol kinase (n-C14:1), EC 2.7.1.107
   1,2-Diacyl-sn-glycerol (ditetradec-7-enoyl, n-C14:1) + ATP => ADP + proton + 1,2-ditetradec-7-enoyl-sn-glycerol 3-phosphate  (cytosol)
   Genes: BD04_RS19080

142. diacylglycerol kinase (n-C16:0), EC 2.7.1.107
   1,2-Diacyl-sn-glycerol (dihexadecanoyl, n-C16:0) + ATP => ADP + proton + 1,2-dihexadecanoyl-sn-glycerol 3-phosphate  (cytosol)
   Genes: BD04_RS19080

143. diacylglycerol kinase (n-C16:1), EC 2.7.1.107
   1,2-Diacyl-sn-glycerol (dihexadec-9-enoyl, n-C16:1) + ATP => ADP + proton + 1,2-dihexadec-9-enoyl-sn-glycerol 3-phosphate  (cytosol)
   Genes: BD04_RS19080

144. diacylglycerol kinase (n-C18:0), EC 2.7.1.107
   1,2-Diacyl-sn-glycerol (dioctadecanoyl, n-C18:0) + ATP => ADP + proton + 1,2-dioctadecanoyl-sn-glycerol 3-phosphate  (cytosol)
   Genes: BD04_RS19080

145. diacylglycerol kinase (n-C18:1), EC 2.7.1.107
   1,2-Diacyl-sn-glycerol (dioctadec-11-enoyl, n-C18:1) + ATP => ADP + proton + 1,2-dioctadec-11-enoyl-sn-glycerol 3-phosphate  (cytosol)
   Genes: BD04_RS19080

146. Glycerophosphodiester Phosphodiesterase (Glycerophosphocholine), EC 3.1.4.2, 3.1.4.46
   sn-Glycero-3-phosphocholine + Water => Choline + Glycerol 3-phosphate + proton  (cytosol)
   Genes: BD04_RS22505 or BD04_RS13550

147. anteisoheptadecanoyl-Diacylglycerol kinase, EC 2.7.1.107
   1,2-Dianteisoheptadecanoyl-sn-glycerol + ATP => ADP + proton + 1,2-dianteisoheptadecanoyl-sn-glycerol 3-phosphate (14-methyl-hexadecanoyl, anteiso-C17)  (cytosol)
   Genes: BD04_RS19080

148. anteisopentadecanoyl-Diacylglycerol kinase, EC 2.7.1.107
   1,2-Dianteisopentadecanoyl-sn-glycerol + ATP => ADP + proton + 1,2-dianteisopentadecanoyl-sn-glycerol 3-phosphate (12-methyl-tetradecanoyl, anteiso-C15)  (cytosol)
   Genes: BD04_RS19080

149. isoheptadecanoyl-Diacylglycerol kinase, EC 2.7.1.107
   1,2-Diisoheptadecanoyl-sn-glycerol + ATP => ADP + proton + 1,2-diisoheptadecanoyl-sn-glycerol 3-phosphate (15-methyl-hexadecanoyl, iso-C17)  (cytosol)
   Genes: BD04_RS19080

150. isohexadecanoyl-Diacylglycerol kinase, EC 2.7.1.107
   1,2-Diisohexadecanoyl-sn-glycerol + ATP => ADP + proton + 1,2-diisohexadecanoyl-sn-glycerol 3-phosphate (14-methyl-pentadecanoyl, iso-C16)  (cytosol)
   Genes: BD04_RS19080

151. isopentadecanoyl-Diacylglycerol kinase, EC 2.7.1.107
   1,2-Diisopentadecanoyl-sn-glycerol + ATP => ADP + proton + 1,2-diisopentadecanoyl-sn-glycerol 3-phosphate (13-methyl-tetradecanoyl, iso-C15)  (cytosol)
   Genes: BD04_RS19080

152. isotetradecanoyl-Diacylglycerol kinase, EC 2.7.1.107
   1,2-Diisotetradecanoyl-sn-glycerol + ATP => ADP + proton + 1,2-diisotetradecanoyl-sn-glycerol 3-phosphate (12-methyl-tridecanoyl, iso-C14)  (cytosol)
   Genes: BD04_RS19080

153. Lysophospholipase L1 (2-acylglycerophosphoethanolamine, n-C12:0), EC 3.1.1.5
   1-Acyl-sn-glycero-3-phosphoethanolamine (n-C12:0) + Water => laurate + sn-Glycero-3-phosphoethanolamine + proton  (cytosol)
   Genes: BD04_RS20345

154. Glycerophosphodiester phosphodiesterase (Glycerophosphoethanolamine), EC 3.1.4.46
   sn-Glycero-3-phosphoethanolamine + Water => Ethanolamine + Glycerol 3-phosphate + proton  (cytosol)
   Genes: BD04_RS22505 or BD04_RS13550

155. Lysophospholipase L1 (2-acylglycerophosphoethanolamine, n-C14:0), EC 3.1.1.5
   1-Acyl-sn-glycero-3-phosphoethanolamine (n-C14:0) + Water => sn-Glycero-3-phosphoethanolamine + proton + tetradecanoate (n-C14:0)  (cytosol)
   Genes: BD04_RS20345

156. Lysophospholipase L1 (2-acylglycerophosphoethanolamine, n-C14:1), EC 3.1.1.5
   1-Acyl-sn-glycero-3-phosphoethanolamine (n-C14:1) + Water => sn-Glycero-3-phosphoethanolamine + proton + tetradecenoate (n-C14:1)  (cytosol)
   Genes: BD04_RS20345

157. Lysophospholipase L1 (2-acylglycerophosphoethanolamine, n-C16:0), EC 3.1.1.5
   1-Acyl-sn-glycero-3-phosphoethanolamine (n-C16:0) + Water => sn-Glycero-3-phosphoethanolamine + proton + Hexadecanoate (n-C16:0)  (cytosol)
   Genes: BD04_RS20345

158. Lysophospholipase L1 (2-acylglycerophosphoethanolamine, n-C16:1), EC 3.1.1.5
   1-Acyl-sn-glycero-3-phosphoethanolamine (n-C16:1) + Water => sn-Glycero-3-phosphoethanolamine + proton + Hexadecenoate (n-C16:1)  (cytosol)
   Genes: BD04_RS20345

159. Lysophospholipase L1 (2-acylglycerophosphoethanolamine, n-C18:0), EC 3.1.1.5
   1-Acyl-sn-glycero-3-phosphoethanolamine (n-C18:0) + Water => sn-Glycero-3-phosphoethanolamine + proton + octadecanoate (n-C18:0)  (cytosol)
   Genes: BD04_RS20345

160. Lysophospholipase L1 (2-acylglycerophosphoethanolamine, n-C18:1), EC 3.1.1.5
   1-Acyl-sn-glycero-3-phosphoethanolamine (n-C18:1) + Water => sn-Glycero-3-phosphoethanolamine + proton + octadecenoate (n-C18:1)  (cytosol)
   Genes: BD04_RS20345

161. Lysophospholipase L1 (2-acylglycerophosphoglycerol, n-C12:0), EC 3.1.1.5
   1-Acyl-sn-glycero-3-phosphoglycerol (n-C12:0) + Water => laurate + Glycerophosphoglycerol + proton  (cytosol)
   Genes: BD04_RS20345

162. Glycerophosphodiester phosphodiesterase (Glycerophosphoglycerol), EC 3.1.4.46
   Glycerophosphoglycerol + Water => Glycerol 3-phosphate + Glycerol + proton  (cytosol)
   Genes: BD04_RS22505 or BD04_RS13550

163. Lysophospholipase L1 (2-acylglycerophosphoglycerol, n-C14:0), EC 3.1.1.5
   1-Acyl-sn-glycero-3-phosphoglycerol (n-C14:0) + Water => Glycerophosphoglycerol + proton + tetradecanoate (n-C14:0)  (cytosol)
   Genes: BD04_RS20345

164. Lysophospholipase L1 (2-acylglycerophosphoglycerol, n-C14:1), EC 3.1.1.5
   1-Acyl-sn-glycero-3-phosphoglycerol (n-C14:1) + Water => Glycerophosphoglycerol + proton + tetradecenoate (n-C14:1)  (cytosol)
   Genes: BD04_RS20345

165. Lysophospholipase L1 (2-acylglycerophosphoglycerol, n-C16:0), EC 3.1.1.5
   1-Acyl-sn-glycero-3-phosphoglycerol (n-C16:0) + Water => Glycerophosphoglycerol + proton + Hexadecanoate (n-C16:0)  (cytosol)
   Genes: BD04_RS20345

166. Lysophospholipase L1 (2-acylglycerophosphoglycerol, n-C16:1), EC 3.1.1.5
   1-Acyl-sn-glycero-3-phosphoglycerol (n-C16:1) + Water => Glycerophosphoglycerol + proton + Hexadecenoate (n-C16:1)  (cytosol)
   Genes: BD04_RS20345

167. Lysophospholipase L1 (2-acylglycerophosphoglycerol, n-C18:0), EC 3.1.1.5
   1-Acyl-sn-glycero-3-phosphoglycerol (n-C18:0) + Water => Glycerophosphoglycerol + proton + octadecanoate (n-C18:0)  (cytosol)
   Genes: BD04_RS20345

168. Lysophospholipase L1 (2-acylglycerophosphoglycerol, n-C18:1), EC 3.1.1.5
   1-Acyl-sn-glycero-3-phosphoglycerol (n-C18:1) + Water => Glycerophosphoglycerol + proton + octadecenoate (n-C18:1)  (cytosol)
   Genes: BD04_RS20345

169. Lysophospholipase L2 (2-acylglycerophosphotidate, n-C12:0), EC 3.1.1.5
   2-dodecanoyl-sn-glycerol 3-phosphate + Water => laurate + Glycerol 3-phosphate + 2 proton  (cytosol)
   Genes: BD04_RS20345

170. Lysophospholipase L2 (2-acylglycerophosphotidate, n-C14:0), EC 3.1.1.5
   2-tetradecanoyl-sn-glycerol 3-phosphate + Water => Glycerol 3-phosphate + 2 proton + tetradecanoate (n-C14:0)  (cytosol)
   Genes: BD04_RS20345

171. Lysophospholipase L2 (2-acylglycerophosphotidate, n-C14:1), EC 3.1.1.5
   2-tetradec-7-enoyl-sn-glycerol 3-phosphate + Water => Glycerol 3-phosphate + 2 proton + tetradecenoate (n-C14:1)  (cytosol)
   Genes: BD04_RS20345

172. Lysophospholipase L2 (2-acylglycerophosphotidate, n-C16:0), EC 3.1.1.5
   2-hexadecanoyl-sn-glycerol 3-phosphate + Water => Glycerol 3-phosphate + 2 proton + Hexadecanoate (n-C16:0)  (cytosol)
   Genes: BD04_RS20345

173. Lysophospholipase L2 (2-acylglycerophosphotidate, n-C16:1), EC 3.1.1.5
   2-hexadec-9-enoyl-sn-glycerol 3-phosphate + Water => Glycerol 3-phosphate + 2 proton + Hexadecenoate (n-C16:1)  (cytosol)
   Genes: BD04_RS20345

174. Lysophospholipase L2 (2-acylglycerophosphotidate, n-C18:0), EC 3.1.1.5
   2-octadecanoyl-sn-glycerol 3-phosphate + Water => Glycerol 3-phosphate + 2 proton + octadecanoate (n-C18:0)  (cytosol)
   Genes: BD04_RS20345

175. Lysophospholipase L2 (2-acylglycerophosphotidate, n-C18:1), EC 3.1.1.5
   2-octadec-11-enoyl-sn-glycerol 3-phosphate + Water => Glycerol 3-phosphate + 2 proton + octadecenoate (n-C18:1)  (cytosol)
   Genes: BD04_RS20345

176. Lysophospholipase L2 (2-acylglycerophosphoethanolamine, n-C12:0), EC 3.1.1.5
   2-Acyl-sn-glycero-3-phosphoethanolamine (n-C12:0) + Water => laurate + sn-Glycero-3-phosphoethanolamine + proton  (cytosol)
   Genes: BD04_RS20345

177. Lysophospholipase L2 (2-acylglycerophosphoethanolamine, n-C14:0), EC 3.1.1.5
   2-Acyl-sn-glycero-3-phosphoethanolamine (n-C14:0) + Water => sn-Glycero-3-phosphoethanolamine + proton + tetradecanoate (n-C14:0)  (cytosol)
   Genes: BD04_RS20345

178. Lysophospholipase L2 (2-acylglycerophosphoethanolamine, n-C14:1), EC 3.1.1.5
   2-Acyl-sn-glycero-3-phosphoethanolamine (n-C14:1) + Water => sn-Glycero-3-phosphoethanolamine + proton + tetradecenoate (n-C14:1)  (cytosol)
   Genes: BD04_RS20345

179. Lysophospholipase L2 (2-acylglycerophosphoethanolamine, n-C16:0), EC 3.1.1.5
   2-Acyl-sn-glycero-3-phosphoethanolamine (n-C16:0) + Water => sn-Glycero-3-phosphoethanolamine + proton + Hexadecanoate (n-C16:0)  (cytosol)
   Genes: BD04_RS20345

180. Lysophospholipase L2 (2-acylglycerophosphoethanolamine, n-C16:1), EC 3.1.1.5
   2-Acyl-sn-glycero-3-phosphoethanolamine (n-C16:1) + Water => sn-Glycero-3-phosphoethanolamine + proton + Hexadecenoate (n-C16:1)  (cytosol)
   Genes: BD04_RS20345

181. Lysophospholipase L2 (2-acylglycerophosphoethanolamine, n-C18:0), EC 3.1.1.5
   2-Acyl-sn-glycero-3-phosphoethanolamine (n-C18:0) + Water => sn-Glycero-3-phosphoethanolamine + proton + octadecanoate (n-C18:0)  (cytosol)
   Genes: BD04_RS20345

182. Lysophospholipase L2 (2-acylglycerophosphoethanolamine, n-C18:1), EC 3.1.1.5
   2-Acyl-sn-glycero-3-phosphoethanolamine (n-C18:1) + Water => sn-Glycero-3-phosphoethanolamine + proton + octadecenoate (n-C18:1)  (cytosol)
   Genes: BD04_RS20345

183. Lysophospholipase L2 (2-acylglycerophosphoglycerol, n-C12:0), EC 3.1.1.5
   2-Acyl-sn-glycero-3-phosphoglycerol (n-C12:0) + Water => laurate + Glycerophosphoglycerol + proton  (cytosol)
   Genes: BD04_RS20345

184. Lysophospholipase L2 (2-acylglycerophosphoglycerol, n-C14:0), EC 3.1.1.5
   2-Acyl-sn-glycero-3-phosphoglycerol (n-C14:0) + Water => Glycerophosphoglycerol + proton + tetradecanoate (n-C14:0)  (cytosol)
   Genes: BD04_RS20345

185. Lysophospholipase L2 (2-acylglycerophosphoglycerol, n-C14:1), EC 3.1.1.5
   2-Acyl-sn-glycero-3-phosphoglycerol (n-C14:1) + Water => Glycerophosphoglycerol + proton + tetradecenoate (n-C14:1)  (cytosol)
   Genes: BD04_RS20345

186. Lysophospholipase L2 (2-acylglycerophosphoglycerol, n-C16:0), EC 3.1.1.5
   2-Acyl-sn-glycero-3-phosphoglycerol (n-C16:0) + Water => Glycerophosphoglycerol + proton + Hexadecanoate (n-C16:0)  (cytosol)
   Genes: BD04_RS20345

187. Lysophospholipase L2 (2-acylglycerophosphoglycerol, n-C16:1), EC 3.1.1.5
   2-Acyl-sn-glycero-3-phosphoglycerol (n-C16:1) + Water => Glycerophosphoglycerol + proton + Hexadecenoate (n-C16:1)  (cytosol)
   Genes: BD04_RS20345

188. Lysophospholipase L2 (2-acylglycerophosphoglycerol, n-C18:0), EC 3.1.1.5
   2-Acyl-sn-glycero-3-phosphoglycerol (n-C18:0) + Water => Glycerophosphoglycerol + proton + octadecanoate (n-C18:0)  (cytosol)
   Genes: BD04_RS20345

189. Lysophospholipase L2 (2-acylglycerophosphoglycerol, n-C18:1), EC 3.1.1.5
   2-Acyl-sn-glycero-3-phosphoglycerol (n-C18:1) + Water => Glycerophosphoglycerol + proton + octadecenoate (n-C18:1)  (cytosol)
   Genes: BD04_RS20345